One subsystem of Alcanivorax-pacificus (paromita98/RECONSTRUCTION-OF-GENOME-SCALE-METABOLIC-MODEL), a genome-scale metabolic model of Isoalcanivorax pacificus: 4 reactions.

- ATP + Cob(I)yrinate diamide <-> Triphosphate + Adenosyl cobyrinate diamide in the cytosol. ATP:cob(I)yrinic acid-a,c-diamide Cobeta-adenosyltransferase (EC 2.5.1.17), no gene assigned.
- ATP + Cobinamide <-> Triphosphate + Adenosyl cobinamide in the cytosol. ATP:cobinamide Cobeta-adenosyltransferase (EC 2.5.1.17), no gene assigned.
- ATP + Cbl <-> Triphosphate + Calomide in the cytosol. ATP:cob(I)alamin Co-beta-adenosyltransferase (EC 2.5.1.17), no gene assigned.
- H2O + ATP + Cbl -> PPi + Phosphate + H+ + Calomide in the cytosol. cob(I)alamin adenosyltransferase (EC 2.5.1.17), no gene assigned.

Subsystem: adenosylcobalamin salvage from cobalamin